De Novo Triacylglycerol Biosynthesis TG(a-25:0/a-15:0/i-16:0) (SMP0107114, PW108155)

Organism: Rattus norvegicus
Category: Metabolic

Summary
A triglyceride (TG, triacylglycerol, TAG, or triacylglyceride) is an ester derived from glycerol and three fatty acids. Triglycerides are the main constituents of body fat in humans and other animals, as well as vegetable fat. They are also present in the blood to enable the bidirectional transference of adipose fat and blood glucose from the liver, and are a major component of human skin oils (Wikipedia). De novo biosynthesis of triglycerides is also known as the phosphatidic acid pathway, and it is mainly associated with the liver and adipose tissue. All membrane-localized enzymes are coloured dark green in the image. First, dihydroxyacetone phosphate (or glycerone phosphate) from glycolysis is used by the cytosolic enzyme glycerol-3-phosphate dehydrogenase [NAD(+)] to synthesize sn-glycerol 3-phosphate. Second, the mitochondrial outer membrane enzyme glycerol-3-phosphate acyltransferase esterifies an acyl-group to the sn-1 position of sn-glycerol 3-phosphate to form 1-acyl-sn-glycerol 3-phosphate (lysophosphatidic acid or LPA). The next three steps are localized to the endoplasmic reticulum membrane. The enzyme 1-acyl-sn-glycerol-3-phosphate acyltransferase converts LPA into phosphatidic acid (1,2-diacyl-sn-glycerol 3-phosphate) by esterifying an acyl-group to the sn-2 position of the glycerol backbone. Next, magnesium-dependent phosphatidate phosphatase catalyzes the conversion of phosphatidic acid into diacylglycerol. Last, the enzyme diacylglycerol O-acyltransferase synthesizes triacylglycerol from diacylglycerol and a fatty acyl-CoA.

Steps
1. NADH + Dihydroxyacetone phosphate + Hydrogen Ion => NAD + Glycerol 3-phosphate; catalyst: Glycerol-3-phosphate dehydrogenase [NAD(+)], cytoplasmic (Gpd1l)
2. Anteisopentacosanoyl-CoA + Glycerol 3-phosphate => Coenzyme A + LPA(a-25:0/0:0); catalyst: Glycerol-3-phosphate acyltransferase 2, mitochondrial (Gpat2)
3. Transport: LPA(a-25:0/0:0) [Mitochondrial Outer Membrane] => LPA(a-25:0/0:0) [Endoplasmic Reticulum Membrane]
4. LPA(a-25:0/0:0) + Anteisopentadecanoyl-CoA => Coenzyme A + PA(a-25:0/a-15:0); catalyst: 1-acylglycerol-3-phosphate O-acyltransferase 1
5. Water + PA(a-25:0/a-15:0) => DG(a-25:0/a-15:0/0:0) + Phosphate; catalyst: Lipin 2
6. Isohexadecanoyl-CoA + DG(a-25:0/a-15:0/0:0) => Coenzyme A + TG(a-25:0/a-15:0/i-16:0); catalyst: Diacylglycerol O-acyltransferase (Dgat1)

Linked pathways
Glycolysis via Dihydroxyacetone phosphate

Proteins
Glycerol-3-phosphate dehydrogenase [NAD(+)] (Gpd1l, D3ZAP9); Glycerol-3-phosphate acyltransferase 2, mitochondrial (Gpat2, D3ZI76); 1-acylglycerol-3-phosphate O-acyltransferase 1; Lipin 2; Diacylglycerol O-acyltransferase 1 (Dgat1, Q9ERM3)

Metabolites
Anteisopentacosanoyl-CoA; Anteisopentadecanoyl-CoA; Coenzyme A; DG(a-25:0/a-15:0/0:0); Dihydroxyacetone phosphate; Glycerol 3-phosphate; Hydrogen Ion; Isohexadecanoyl-CoA; LPA(a-25:0/0:0); NAD; NADH; PA(a-25:0/a-15:0); Phosphate; TG(a-25:0/a-15:0/i-16:0); Water